glycine biosynthesis II in Thalassiosira pseudonana
Subsystem of 16bestgem Thalassiosira pseudonana, a genome-scale metabolic model of Thalassiosira pseudonana. It holds 3 reactions and 9 genes.

1. P-protein (GCVP-RXN)
   glycine + a [glycine-cleavage complex H protein] N6-[(R)-lipoyl]-L-lysine + H+ <-> a [glycine-cleavage complex H protein] N6-aminomethyldihydrolipoyl-L-lysine + CO2  (cytosol)
   Genes: (THAPSDRAFT_41636) or (THAPSDRAFT_36716) or (THAPSDRAFT_24850) or (THAPSDRAFT_39799) or (THAPSDRAFT_36775)

2. glycine decarboxylase t-protein (GCVT-RXN)
   a [glycine-cleavage complex H protein] N6-aminomethyldihydrolipoyl-L-lysine + a tetrahydrofolate <-> a [glycine-cleavage complex H protein] N6-dihydrolipoyl-L-lysine + a 5,10-methylenetetrahydrofolate + ammonium  (cytosol)
   Genes: (THAPSDRAFT_36208) or (THAPSDRAFT_21799) or (THAPSDRAFT_260799)

3. RXN-8629
   a [glycine-cleavage complex H protein] N6-dihydrolipoyl-L-lysine + NAD+ <-> a [glycine-cleavage complex H protein] N6-[(R)-lipoyl]-L-lysine + NADH + H+  (cytosol)
   Genes: (THAPSDRAFT_36716) or (THAPSDRAFT_24399)